Gut microbiome atlas model msp_1525: Limonene and pinene degradation
Organism: [Clostridium] hylemonae (metagenomic species pangenome msp_1525)
3 reactions.
The model file names no subsystems; reactions are grouped by the subsystem or pathway that their identifiers have in BiGG, VMH, KEGG or MetaCyc, so a group may be only a fragment of its pathway.

- H2O + NAD + Perillaldehyde → NADH + 2 H+ + Perillic acid in the cytosol. Aldehyde:NAD+ oxidoreductase (EC 1.2.1.3), no gene assigned.
- H2O + cis-2-Methyl-5-isopropylhexa-2,5-dienoyl-CoA ⇌ 3-Hydroxy-2,6-dimethyl-5-methylene-heptanoyl-CoA in the cytosol. cis-2-Methyl-5-isopropylhexa-2,5-dienoyl-CoA hydro-lyase (EC 4.2.1.17), no gene assigned.
- H2O + trans-2-Methyl-5-isopropylhexa-2,5-dienoyl-CoA ⇌ 3-Hydroxy-2,6-dimethyl-5-methylene-heptanoyl-CoA in the cytosol. trans-2-Methyl-5-isopropylhexa-2,5-dienoyl-CoA hydro-lyase (EC 4.2.1.17), no gene assigned.